Gut microbiome atlas model msp_0763: Fructose and mannose metabolism
Organism: Oscillibacter sp. ER4 / Firmicutes bacterium CAG:129 59 24 (metagenomic species pangenome msp_0763)
7 reactions.
The model file names no subsystems; reactions are grouped by the subsystem or pathway that their identifiers have in BiGG, VMH, KEGG or MetaCyc, so a group may be only a fragment of its pathway.

1. alpha-D-Glucose:NADP+ 1-oxidoreductase, EC 1.1.1.21
   NADPH + D-Glucose + H+ → NADP + Sorbitol  (cytosol)

2. ATP:D-fructose-1-phosphate 6-phosphotransferase, EC 2.7.1.56
   ATP + D-fructose-1-phosphate → ADP + D-fructose-1,6-bisphosphate  (cytosol)

3. D-Fructose 1-phosphate D-glyceraldehyde-3-phosphate-lyase, EC 4.1.2.13
   D-fructose-1-phosphate → Glycerone-phosphate + D-Glyceraldehyde  (cytosol)

4. D-sorbitol-6-phosphate:NAD 2-oxidoreductase, EC 1.1.1.140
   NAD + Sorbitol 6-phosphate ⇌ NADH + H+ + D-fructose-6-phosphate  (cytosol)

5. Protein-N(pai)-phosphohistidine:sugar N(pai)-phosphotransferase, EC 2.7.1.69
   H+ + D-Mannose + Protein N-pros-phosphohistidine → D-mannose-6-phosphate + Protein histidine  (cytosol)

6. D-Mannose 6-phosphate 1,6-phosphomutase, EC 5.4.2.8
   D-mannose-6-phosphate ⇌ D-Mannose1-phosphate  (cytosol)

7. GTP:alpha-D-mannose-1-phosphate guanylyltransferase, EC 2.7.7.13
   GTP + D-Mannose1-phosphate ⇌ PPi + GDP-mannose  (cytosol)